Murein Recycling in Corynebacterium aurimucosum 1237 CAUR
Subsystem of EMBL GEMs Corynebacterium aurimucosum 1237 CAUR, a genome-scale metabolic model of Corynebacterium aurimucosum 1237 CAUR. It holds 11 reactions and 3 genes.
The model file names no subsystems; reactions are grouped by the subsystem or pathway that their identifiers have in BiGG, VMH, KEGG or MetaCyc, so a group may be only a fragment of its pathway.

reaction | equation | compartment | EC | gene rule | PMID
ALAALAD: D-alanine-D-alanine dipeptidase | D-Alanyl-D-alanine + H2O -> 2 D-Alanine | cytosol | 3.4.13.22 | WP_049359642.1 | -
MDDEP3pp: Murein D,D-endopeptidase (murein5px4p) (periplasm) | H2O + Two disacharide linked murein units, pentapeptide crosslinked tetrapeptide (A2pm->D-ala) (middle of chain) -> Two linked disacharide pentapeptide and tetrapeptide murein units (uncrosslinked, middle of chain) | periplasm | - | WP_049360237.1 | -
MDDEP4pp: Murein D,D-endopeptidase (murein4px4px4p) (periplasm) | H2O + Three disacharide linked murein units (tetrapeptide crosslinked tetrapeptide (A2pm->D-ala) & tetrapeptide corsslinked tetrapeptide (A2pm->D-ala)) (middle of chain) -> Three disacharide linked murein units (tetrapeptide crosslinked tetrapeptide (A2pm->D-ala), one uncrosslinked tetrapaptide) (middle of chain) | periplasm | - | WP_049360237.1 | -
MLTGY4pp: Murein lytic transglycosylase (murein4px4p4p) (periplasm) | Three disacharide linked murein units (tetrapeptide crosslinked tetrapeptide (A2pm->D-ala), one uncrosslinked tetrapaptide) (middle of chain) -> N-Acetyl-D-glucosamine(anhydrous)N-Acetylmuramyl-tetrapeptide + Two disacharide linked murein units, tetrapeptide corsslinked tetrapeptide (A2pm->D-ala) (middle of chain) | periplasm | - | - | -
AGM4PApp: N-Acetyl-D-glucosamine(anhydrous)N-Acetylmuramyl-tetrapeptide amidase (periplasm) | N-Acetyl-D-glucosamine(anhydrous)N-Acetylmuramyl-tetrapeptide + H2O -> L-alanine-D-glutamate-meso-2,6-diaminoheptanedioate-D-alanine + N-Acetyl-D-glucosamine(anhydrous)N-Acetylmuramic acid | periplasm | - | - | -
AGM4PCPpp: N-Acetyl-D-glucosamine(anhydrous)N-Acetylmuramyl-tetrapeptide L,D-carboxypeptidase (periplasmic) | N-Acetyl-D-glucosamine(anhydrous)N-Acetylmuramyl-tetrapeptide + H2O -> D-Alanine + N-Acetyl-D-glucosamine(anhydrous)N-Acetylmuramyl-tripeptide | periplasm | - | - | -
AGM3PApp: N-Acetyl-D-glucosamine(anhydrous)N-Acetylmuramyl-tripeptide amidase (periplasm) | N-Acetyl-D-glucosamine(anhydrous)N-Acetylmuramyl-tripeptide + H2O -> L-alanine-D-glutamate-meso-2,6-diaminoheptanedioate + N-Acetyl-D-glucosamine(anhydrous)N-Acetylmuramic acid | periplasm | - | - | -
MDDEP1pp: Murein D,D-endopeptidase (murein4px4p) (periplasm) | H2O + Two disacharide linked murein units, tetrapeptide corsslinked tetrapeptide (A2pm->D-ala) (middle of chain) -> Two linked disacharide tetrapeptide murein units (uncrosslinked, middle of chain) | periplasm | - | WP_049360237.1 | -
MLTGY1pp: Murein lytic transglycosylase (murein4p4p) (periplasm) | Two linked disacharide tetrapeptide murein units (uncrosslinked, middle of chain) -> 2 N-Acetyl-D-glucosamine(anhydrous)N-Acetylmuramyl-tetrapeptide | periplasm | - | - | -
MLDEP2pp: Murein L,D-endopeptidase (murein5px3p) (periplasm) | H2O + Two disacharide linked murein units, pentapeptide corsslinked tripeptide (A2pm->A2pm) (middle of chain) -> Two linked disacharide pentapeptide and tripeptide murein units (uncrosslinked, middle of chain) | periplasm | - | WP_080971151.1 | -
MLTGY2pp: Murein lytic transglycosylase (murein4p3p) (periplasm) | Two linked disacharide tetrapeptide and tripeptide murein units (uncrosslinked, middle of chain) -> N-Acetyl-D-glucosamine(anhydrous)N-Acetylmuramyl-tripeptide + N-Acetyl-D-glucosamine(anhydrous)N-Acetylmuramyl-tetrapeptide | periplasm | - | - | -